Arginine biosynthesis - Mycobacteroides abscessus subsp. massiliense GO 06
KEGG pathway mmv00220
Organism: Mycobacteroides abscessus subsp. massiliense GO 06 (Prokaryotes > Bacteria > Actinomycetota > Mycobacteroides)
Genes are placed on KEGG's reference pathway by orthology. The organism may not use every step.
Class: Metabolism > Amino acid metabolism

## Ornithine-ammonia cycle (module M00978, complete in this genome)
Step 1: Ammonia => L-Glutamine. ATP + L-Glutamate + Ammonia <=> ADP + Orthophosphate + L-Glutamine (R00253, EC 6.3.1.2). Catalysed by glutamine synthetase: MYCMA_0997, MYCMA_1004.
Step 2: L-Glutamine => Carbamoyl phosphate. 2 ATP + L-Glutamine + HCO3- + H2O <=> 2 ADP + Orthophosphate + L-Glutamate + Carbamoyl phosphate (R00575, EC 6.3.5.5). Catalysed by carbamoyl-phosphate synthase large subunit: MYCMA_1556; carbamoyl-phosphate synthase small subunit: MYCMA_1557.
Step 3: Carbamoyl phosphate => L-Citrulline. Carbamoyl phosphate + L-Ornithine <=> Orthophosphate + L-Citrulline (R01398, EC 2.1.3.3). Catalysed by ornithine carbamoyltransferase: MYCMA_1262.
Step 4: L-Citrulline => N-(L-Arginino)succinate. ATP + L-Citrulline + L-Aspartate <=> AMP + Diphosphate + N-(L-Arginino)succinate (R01954, EC 6.3.4.5). Catalysed by argininosuccinate synthase: MYCMA_1264.
Step 5: N-(L-Arginino)succinate => L-Arginine. N-(L-Arginino)succinate <=> Fumarate + L-Arginine (R01086, EC 4.3.2.1). Catalysed by argininosuccinate lyase: MYCMA_1265.
Step 6: L-Arginine => CO2 + Ammonia. L-Arginine + 2 H2O <=> L-Ornithine + CO2 + 2 Ammonia (R13308, EC 3.5.3.27). Catalysed by arginine dihydrolase: MYCMA_05355.

## Ornithine biosynthesis, glutamate => ornithine (module M00028, complete in this genome)
Step 1: L-Glutamate => N-Acetyl-L-glutamate. Acetyl-CoA + L-Glutamate <=> CoA + N-Acetyl-L-glutamate (R00259, EC 2.3.1.1). Catalysed by amino-acid N-acetyltransferase: MYCMA_1687; glutamate N-acetyltransferase / amino-acid N-acetyltransferase: MYCMA_1259; N-acetylglutamate synthase: MYCMA_2330.
Step 2: N-Acetyl-L-glutamate => N-Acetyl-L-glutamate 5-phosphate. ATP + N-Acetyl-L-glutamate <=> ADP + N-Acetyl-L-glutamate 5-phosphate (R02649, EC 2.7.2.8). Catalysed by acetylglutamate kinase: MYCMA_1260.
Step 3: N-Acetyl-L-glutamate 5-phosphate => N-Acetyl-L-glutamate 5-semialdehyde. N-Acetyl-L-glutamate 5-semialdehyde + Orthophosphate + NADP+ <=> N-Acetyl-L-glutamate 5-phosphate + NADPH + H+ (R03443, EC 1.2.1.38). Catalysed by N-acetyl-gamma-glutamyl-phosphate reductase: MYCMA_1258.
Step 4: N-Acetyl-L-glutamate 5-semialdehyde => N-Acetylornithine. N-Acetylornithine + 2-Oxoglutarate <=> N-Acetyl-L-glutamate 5-semialdehyde + L-Glutamate (R02283, EC 2.6.1.11). Catalysed by acetylornithine/N-succinyldiaminopimelate aminotransferase: MYCMA_1261.
Step 5: N-Acetylornithine <=> L-Ornithine. N-Acetylornithine + L-Glutamate <=> L-Ornithine + N-Acetyl-L-glutamate (R02282, EC 2.3.1.35). Catalysed by glutamate N-acetyltransferase / amino-acid N-acetyltransferase: MYCMA_1259.

## Further reactions
- L-Glutamate <=> Ammonia. L-Glutamate + NAD+ + H2O <=> 2-Oxoglutarate + Ammonia + NADH + H+ (R00243, EC 1.4.1.2). Catalysed by glutamate dehydrogenase: MYCMA_0855.
- L-Glutamate <=> Ammonia. L-Glutamate + NADP+ + H2O <=> 2-Oxoglutarate + Ammonia + NADPH + H+ (R00248, EC 1.4.1.4). Catalysed by glutamate dehydrogenase (NADP+): MYCMA_2095.
- L-Arginine <=> L-Citrulline. L-Arginine + H2O <=> L-Citrulline + Ammonia (R00552, EC 3.5.3.6). Catalysed by arginine deiminase: MYCMA_0589.
- L-Glutamine => Ammonia. L-Glutamine + H2O <=> L-Glutamate + Ammonia (R00256, EC 3.5.1.2, 6.3.5.5). Catalysed by carbamoyl-phosphate synthase large subunit: MYCMA_1556; carbamoyl-phosphate synthase small subunit: MYCMA_1557; phosphoribosylformylglycinamidine synthase subunit PurQ / glutaminase: MYCMA_0372.
- Urea <=> Urea-1-carboxylate. ATP + Urea + HCO3- <=> ADP + Orthophosphate + Urea-1-carboxylate (R00774, EC 6.3.4.6). Catalysed by urea/guanidine carboxylase: MYCMA_2278.
- Urea-1-carboxylate => CO2. Urea-1-carboxylate + H2O <=> 2 CO2 + 2 Ammonia (R00005, EC 3.5.1.54). Catalysed by allophanate hydrolase: MYCMA_0852.
- Urea => Ammonia + HCO3-. Urea + 2 H2O <=> HCO3- + 2 Ammonia (R13420, EC 3.5.1.5). Catalysed by urease subunit alpha: MYCMA_1317; urease subunit beta: ureB (MYCMA_1316); urease subunit gamma: MYCMA_1315.
- 2-Oxoglutarate => L-Glutamate. L-Alanine + 2-Oxoglutarate <=> Pyruvate + L-Glutamate (R00258, EC 2.6.1.2). Catalysed by alanine-synthesizing transaminase: MYCMA_2385.

## Modules complete in this genome
- Ornithine biosynthesis, glutamate => ornithine (M00028)
- Arginine biosynthesis, ornithine => arginine (M00844)
- Ornithine-ammonia cycle (M00978)
